A KEGG organism pathway
Organism: Candidatus Viadribacter manganicus (Prokaryotes > Bacteria > Alphaproteobacteria > Viadribacter)
Projected from a reference pathway through KEGG orthologs, so not all of it need apply to this organism.

[Reaction sequence 1]
(1) Acetyl-[acyl-carrier protein] + Malonyl-[acyl-carrier protein] => Acetoacetyl-[acp]. Acetyl-[acyl-carrier protein] + Malonyl-[acyl-carrier protein] <=> Acetoacetyl-[acp] + CO2 + Acyl-carrier protein (R04355, EC 2.3.1.179, 2.3.1.41). Catalysed by 3-oxoacyl-[acyl-carrier-protein] synthase I: ATE48_10890; 3-oxoacyl-[acyl-carrier-protein] synthase II: ATE48_02000.
(2) Acetoacetyl-[acp] => (3R)-3-Hydroxybutanoyl-[acyl-carrier protein]. (3R)-3-Hydroxybutanoyl-[acyl-carrier protein] + NADP+ <=> Acetoacetyl-[acp] + NADPH + H+ (R04533, EC 1.1.1.100). Catalysed by 3-oxoacyl-[acyl-carrier protein] reductase: ATE48_02010.
(3) (3R)-3-Hydroxybutanoyl-[acyl-carrier protein] => But-2-enoyl-[acyl-carrier protein]. (3R)-3-Hydroxybutanoyl-[acyl-carrier protein] <=> But-2-enoyl-[acyl-carrier protein] + H2O (R04428, EC 4.2.1.59). Catalysed by 3-hydroxyacyl-[acyl-carrier protein] dehydratase / trans-2-decenoyl-[acyl-carrier protein] isomerase: ATE48_10895; 3-hydroxyacyl-[acyl-carrier-protein] dehydratase: ATE48_00720.
(4) But-2-enoyl-[acyl-carrier protein] => Butyryl-[acp]. Butyryl-[acp] + NAD+ <=> But-2-enoyl-[acyl-carrier protein] + NADH + H+ (R04429, EC 1.3.1.9). Catalysed by enoyl-[acyl-carrier protein] reductase I: ATE48_10880. Alternatively: Butyryl-[acp] + NADP+ <=> But-2-enoyl-[acyl-carrier protein] + NADPH + H+ (R04430, EC 1.3.1.10). Catalysed by enoyl-[acyl-carrier protein] reductase I: ATE48_10880.
(5) Butyryl-[acp] + Malonyl-[acyl-carrier protein] => 3-Oxohexanoyl-[acp]. Butyryl-[acp] + Malonyl-[acyl-carrier protein] <=> 3-Oxohexanoyl-[acp] + CO2 + Acyl-carrier protein (R04952, EC 2.3.1.179, 2.3.1.41). Catalysed by 3-oxoacyl-[acyl-carrier-protein] synthase I: ATE48_10890; 3-oxoacyl-[acyl-carrier-protein] synthase II: ATE48_02000.
(6) 3-Oxohexanoyl-[acp] => (3R)-3-Hydroxyhexanoyl-[acyl-carrier protein]. (3R)-3-Hydroxyhexanoyl-[acyl-carrier protein] + NADP+ <=> 3-Oxohexanoyl-[acp] + NADPH + H+ (R04953, EC 1.1.1.100). Catalysed by 3-oxoacyl-[acyl-carrier protein] reductase: ATE48_02010.
(7) (3R)-3-Hydroxyhexanoyl-[acyl-carrier protein] => trans-Hex-2-enoyl-[acp]. (3R)-3-Hydroxyhexanoyl-[acyl-carrier protein] <=> trans-Hex-2-enoyl-[acp] + H2O (R04954, EC 4.2.1.59). Catalysed by 3-hydroxyacyl-[acyl-carrier protein] dehydratase / trans-2-decenoyl-[acyl-carrier protein] isomerase: ATE48_10895; 3-hydroxyacyl-[acyl-carrier-protein] dehydratase: ATE48_00720.
(8) trans-Hex-2-enoyl-[acp] => Hexanoyl-[acp]. Hexanoyl-[acp] + NAD+ <=> trans-Hex-2-enoyl-[acp] + NADH + H+ (R04955, EC 1.3.1.9). Catalysed by enoyl-[acyl-carrier protein] reductase I: ATE48_10880. Alternatively: Hexanoyl-[acp] + NADP+ <=> trans-Hex-2-enoyl-[acp] + NADPH + H+ (R04956, EC 1.3.1.10). Catalysed by enoyl-[acyl-carrier protein] reductase I: ATE48_10880.
(9) Hexanoyl-[acp] + Malonyl-[acyl-carrier protein] => 3-Oxooctanoyl-[acp]. Hexanoyl-[acp] + Malonyl-[acyl-carrier protein] <=> 3-Oxooctanoyl-[acp] + CO2 + Acyl-carrier protein (R04957, EC 2.3.1.179, 2.3.1.41). Catalysed by 3-oxoacyl-[acyl-carrier-protein] synthase I: ATE48_10890; 3-oxoacyl-[acyl-carrier-protein] synthase II: ATE48_02000.
(10) 3-Oxooctanoyl-[acp] => (3R)-3-Hydroxyoctanoyl-[acyl-carrier protein]. (3R)-3-Hydroxyoctanoyl-[acyl-carrier protein] + NADP+ <=> 3-Oxooctanoyl-[acp] + NADPH + H+ (R04536, EC 1.1.1.100). Catalysed by 3-oxoacyl-[acyl-carrier protein] reductase: ATE48_02010.
(11) (3R)-3-Hydroxyoctanoyl-[acyl-carrier protein] => trans-Oct-2-enoyl-[acp]. (3R)-3-Hydroxyoctanoyl-[acyl-carrier protein] <=> trans-Oct-2-enoyl-[acp] + H2O (R04537, EC 4.2.1.59). Catalysed by 3-hydroxyacyl-[acyl-carrier protein] dehydratase / trans-2-decenoyl-[acyl-carrier protein] isomerase: ATE48_10895; 3-hydroxyacyl-[acyl-carrier-protein] dehydratase: ATE48_00720.
(12) trans-Oct-2-enoyl-[acp] => Octanoyl-[acp]. Octanoyl-[acp] + NAD+ <=> trans-Oct-2-enoyl-[acp] + NADH + H+ (R04958, EC 1.3.1.9). Catalysed by enoyl-[acyl-carrier protein] reductase I: ATE48_10880. Alternatively: Octanoyl-[acp] + NADP+ <=> trans-Oct-2-enoyl-[acp] + NADPH + H+ (R04959, EC 1.3.1.10). Catalysed by enoyl-[acyl-carrier protein] reductase I: ATE48_10880.
(13) Octanoyl-[acp] + Malonyl-[acyl-carrier protein] => 3-Oxodecanoyl-[acp]. Octanoyl-[acp] + Malonyl-[acyl-carrier protein] <=> 3-Oxodecanoyl-[acp] + CO2 + Acyl-carrier protein (R04960, EC 2.3.1.179, 2.3.1.41). Catalysed by 3-oxoacyl-[acyl-carrier-protein] synthase I: ATE48_10890; 3-oxoacyl-[acyl-carrier-protein] synthase II: ATE48_02000.
(14) 3-Oxodecanoyl-[acp] => (3R)-3-Hydroxydecanoyl-[acyl-carrier protein]. (3R)-3-Hydroxydecanoyl-[acyl-carrier protein] + NADP+ <=> 3-Oxodecanoyl-[acp] + NADPH (R04534, EC 1.1.1.100). Catalysed by 3-oxoacyl-[acyl-carrier protein] reductase: ATE48_02010.
(15) (3R)-3-Hydroxydecanoyl-[acyl-carrier protein] => trans-Dec-2-enoyl-[acp]. (3R)-3-Hydroxydecanoyl-[acyl-carrier protein] <=> trans-Dec-2-enoyl-[acp] + H2O (R04535, EC 4.2.1.59). Catalysed by 3-hydroxyacyl-[acyl-carrier protein] dehydratase / trans-2-decenoyl-[acyl-carrier protein] isomerase: ATE48_10895; 3-hydroxyacyl-[acyl-carrier-protein] dehydratase: ATE48_00720.
(16) trans-Dec-2-enoyl-[acp] => Decanoyl-[acp]. Decanoyl-[acp] + NAD+ <=> trans-Dec-2-enoyl-[acp] + NADH + H+ (R04961, EC 1.3.1.9). Catalysed by enoyl-[acyl-carrier protein] reductase I: ATE48_10880. Alternatively: Decanoyl-[acp] + NADP+ <=> trans-Dec-2-enoyl-[acp] + NADPH + H+ (R04962, EC 1.3.1.10). Catalysed by enoyl-[acyl-carrier protein] reductase I: ATE48_10880.
(17) Decanoyl-[acp] + Malonyl-[acyl-carrier protein] => 3-Oxododecanoyl-[acp]. Decanoyl-[acp] + Malonyl-[acyl-carrier protein] <=> 3-Oxododecanoyl-[acp] + CO2 + Acyl-carrier protein (R04963, EC 2.3.1.179, 2.3.1.41). Catalysed by 3-oxoacyl-[acyl-carrier-protein] synthase I: ATE48_10890; 3-oxoacyl-[acyl-carrier-protein] synthase II: ATE48_02000.
(18) 3-Oxododecanoyl-[acp] => (3R)-3-Hydroxydodecanoyl-[acyl-carrier protein]. (3R)-3-Hydroxydodecanoyl-[acyl-carrier protein] + NADP+ <=> 3-Oxododecanoyl-[acp] + NADPH + H+ (R04964, EC 1.1.1.100). Catalysed by 3-oxoacyl-[acyl-carrier protein] reductase: ATE48_02010.
(19) (3R)-3-Hydroxydodecanoyl-[acyl-carrier protein] => trans-Dodec-2-enoyl-[acp]. (3R)-3-Hydroxydodecanoyl-[acyl-carrier protein] <=> trans-Dodec-2-enoyl-[acp] + H2O (R04965, EC 4.2.1.59). Catalysed by 3-hydroxyacyl-[acyl-carrier protein] dehydratase / trans-2-decenoyl-[acyl-carrier protein] isomerase: ATE48_10895; 3-hydroxyacyl-[acyl-carrier-protein] dehydratase: ATE48_00720.
(20) trans-Dodec-2-enoyl-[acp] => Dodecanoyl-[acyl-carrier protein]. Dodecanoyl-[acyl-carrier protein] + NAD+ <=> trans-Dodec-2-enoyl-[acp] + NADH + H+ (R04724, EC 1.3.1.9). Catalysed by enoyl-[acyl-carrier protein] reductase I: ATE48_10880. Alternatively: Dodecanoyl-[acyl-carrier protein] + NADP+ <=> trans-Dodec-2-enoyl-[acp] + NADPH + H+ (R04725, EC 1.3.1.10). Catalysed by enoyl-[acyl-carrier protein] reductase I: ATE48_10880.
(21) Dodecanoyl-[acyl-carrier protein] + Malonyl-[acyl-carrier protein] => 3-Oxotetradecanoyl-[acp]. Dodecanoyl-[acyl-carrier protein] + Malonyl-[acyl-carrier protein] <=> 3-Oxotetradecanoyl-[acp] + CO2 + Acyl-carrier protein (R04726, EC 2.3.1.179, 2.3.1.41). Catalysed by 3-oxoacyl-[acyl-carrier-protein] synthase I: ATE48_10890; 3-oxoacyl-[acyl-carrier-protein] synthase II: ATE48_02000.
(22) 3-Oxotetradecanoyl-[acp] => (3R)-3-Hydroxytetradecanoyl-[acyl-carrier protein]. (3R)-3-Hydroxytetradecanoyl-[acyl-carrier protein] + NADP+ <=> 3-Oxotetradecanoyl-[acp] + NADPH + H+ (R04566, EC 1.1.1.100). Catalysed by 3-oxoacyl-[acyl-carrier protein] reductase: ATE48_02010.
(23) (3R)-3-Hydroxytetradecanoyl-[acyl-carrier protein] => trans-Tetradec-2-enoyl-[acp]. (3R)-3-Hydroxytetradecanoyl-[acyl-carrier protein] <=> trans-Tetradec-2-enoyl-[acp] + H2O (R04568, EC 4.2.1.59). Catalysed by 3-hydroxyacyl-[acyl-carrier protein] dehydratase / trans-2-decenoyl-[acyl-carrier protein] isomerase: ATE48_10895; 3-hydroxyacyl-[acyl-carrier-protein] dehydratase: ATE48_00720.
(24) trans-Tetradec-2-enoyl-[acp] => Tetradecanoyl-[acp]. Tetradecanoyl-[acp] + NAD+ <=> trans-Tetradec-2-enoyl-[acp] + NADH + H+ (R04966, EC 1.3.1.9). Catalysed by enoyl-[acyl-carrier protein] reductase I: ATE48_10880. Alternatively: Tetradecanoyl-[acp] + NADP+ <=> trans-Tetradec-2-enoyl-[acp] + NADPH + H+ (R04967, EC 1.3.1.10). Catalysed by enoyl-[acyl-carrier protein] reductase I: ATE48_10880.
(25) Tetradecanoyl-[acp] + Malonyl-[acyl-carrier protein] => 3-Oxohexadecanoyl-[acp]. Tetradecanoyl-[acp] + Malonyl-[acyl-carrier protein] <=> 3-Oxohexadecanoyl-[acp] + CO2 + Acyl-carrier protein (R04968, EC 2.3.1.179, 2.3.1.41). Catalysed by 3-oxoacyl-[acyl-carrier-protein] synthase I: ATE48_10890; 3-oxoacyl-[acyl-carrier-protein] synthase II: ATE48_02000.
(26) 3-Oxohexadecanoyl-[acp] => (3R)-3-Hydroxypalmitoyl-[acyl-carrier protein]. (3R)-3-Hydroxypalmitoyl-[acyl-carrier protein] + NADP+ <=> 3-Oxohexadecanoyl-[acp] + NADPH + H+ (R04543, EC 1.1.1.100). Catalysed by 3-oxoacyl-[acyl-carrier protein] reductase: ATE48_02010.
(27) (3R)-3-Hydroxypalmitoyl-[acyl-carrier protein] => trans-Hexadec-2-enoyl-[acp]. (3R)-3-Hydroxypalmitoyl-[acyl-carrier protein] <=> trans-Hexadec-2-enoyl-[acp] + H2O (R04544, EC 4.2.1.59). Catalysed by 3-hydroxyacyl-[acyl-carrier protein] dehydratase / trans-2-decenoyl-[acyl-carrier protein] isomerase: ATE48_10895; 3-hydroxyacyl-[acyl-carrier-protein] dehydratase: ATE48_00720.
(28) trans-Hexadec-2-enoyl-[acp] => Hexadecanoyl-[acp]. Hexadecanoyl-[acp] + NAD+ <=> trans-Hexadec-2-enoyl-[acp] + NADH + H+ (R04969, EC 1.3.1.9). Catalysed by enoyl-[acyl-carrier protein] reductase I: ATE48_10880. Alternatively: Hexadecanoyl-[acp] + NADP+ <=> trans-Hexadec-2-enoyl-[acp] + NADPH + H+ (R04970, EC 1.3.1.10). Catalysed by enoyl-[acyl-carrier protein] reductase I: ATE48_10880.

[Reaction sequence 2]
(1) Palmitoyl-CoA => trans-Hexadec-2-enoyl-CoA. Palmitoyl-CoA + FAD <=> trans-Hexadec-2-enoyl-CoA + FADH2 (R01279, EC 1.3.8.7). Catalysed by acyl-CoA dehydrogenase: ATE48_03805, ATE48_08015, ATE48_08945, ATE48_12950, ATE48_17520, ATE48_18550.
(2) trans-Hexadec-2-enoyl-CoA <=> (S)-3-Hydroxyhexadecanoyl-CoA. (S)-3-Hydroxyhexadecanoyl-CoA <=> trans-Hexadec-2-enoyl-CoA + H2O (R04738, EC 4.2.1.17). Catalysed by 3-hydroxyacyl-CoA dehydrogenase / enoyl-CoA hydratase / 3-hydroxybutyryl-CoA epimerase: ATE48_15205.
(3) (S)-3-Hydroxyhexadecanoyl-CoA <=> 3-Oxopalmitoyl-CoA. (S)-3-Hydroxyhexadecanoyl-CoA + NAD+ <=> 3-Oxopalmitoyl-CoA + NADH + H+ (R04737, EC 1.1.1.35). Catalysed by 3-hydroxyacyl-CoA dehydrogenase / enoyl-CoA hydratase / 3-hydroxybutyryl-CoA epimerase: ATE48_15205; 3-hydroxyacyl-CoA dehydrogenase: ATE48_12755.
(4) 3-Oxopalmitoyl-CoA <=> Tetradecanoyl-CoA + Acetyl-CoA. Tetradecanoyl-CoA + Acetyl-CoA <=> CoA + 3-Oxopalmitoyl-CoA (R03991, EC 2.3.1.16). Catalysed by acetyl-CoA acyltransferase: ATE48_02230.
(5) Tetradecanoyl-CoA => trans-Tetradec-2-enoyl-CoA. Tetradecanoyl-CoA + FAD <=> trans-Tetradec-2-enoyl-CoA + FADH2 (R03990, EC 1.3.8.7). Catalysed by acyl-CoA dehydrogenase: ATE48_03805, ATE48_08015, ATE48_08945, ATE48_12950, ATE48_17520, ATE48_18550.
(6) trans-Tetradec-2-enoyl-CoA <=> (S)-3-Hydroxytetradecanoyl-CoA. (S)-3-Hydroxytetradecanoyl-CoA <=> trans-Tetradec-2-enoyl-CoA + H2O (R04740, EC 4.2.1.17). Catalysed by 3-hydroxyacyl-CoA dehydrogenase / enoyl-CoA hydratase / 3-hydroxybutyryl-CoA epimerase: ATE48_15205.
(7) (S)-3-Hydroxytetradecanoyl-CoA <=> 3-Oxotetradecanoyl-CoA. (S)-3-Hydroxytetradecanoyl-CoA + NAD+ <=> 3-Oxotetradecanoyl-CoA + NADH (R04739, EC 1.1.1.35). Catalysed by 3-hydroxyacyl-CoA dehydrogenase / enoyl-CoA hydratase / 3-hydroxybutyryl-CoA epimerase: ATE48_15205; 3-hydroxyacyl-CoA dehydrogenase: ATE48_12755.
(8) 3-Oxotetradecanoyl-CoA <=> Lauroyl-CoA + Acetyl-CoA. Lauroyl-CoA + Acetyl-CoA <=> CoA + 3-Oxotetradecanoyl-CoA (R03858, EC 2.3.1.16). Catalysed by acetyl-CoA acyltransferase: ATE48_02230.
(9) Lauroyl-CoA => 2-trans-Dodecenoyl-CoA. Lauroyl-CoA + FAD <=> 2-trans-Dodecenoyl-CoA + FADH2 (R03857, EC 1.3.8.7). Catalysed by acyl-CoA dehydrogenase: ATE48_03805, ATE48_08015, ATE48_08945, ATE48_12950, ATE48_17520, ATE48_18550.
(10) 2-trans-Dodecenoyl-CoA <=> (S)-3-Hydroxydodecanoyl-CoA. (S)-3-Hydroxydodecanoyl-CoA <=> 2-trans-Dodecenoyl-CoA + H2O (R04170, EC 4.2.1.17). Catalysed by 3-hydroxyacyl-CoA dehydrogenase / enoyl-CoA hydratase / 3-hydroxybutyryl-CoA epimerase: ATE48_15205.
(11) (S)-3-Hydroxydodecanoyl-CoA <=> 3-Oxododecanoyl-CoA. (S)-3-Hydroxydodecanoyl-CoA + NAD+ <=> 3-Oxododecanoyl-CoA + NADH + H+ (R04741, EC 1.1.1.35). Catalysed by 3-hydroxyacyl-CoA dehydrogenase / enoyl-CoA hydratase / 3-hydroxybutyryl-CoA epimerase: ATE48_15205; 3-hydroxyacyl-CoA dehydrogenase: ATE48_12755.
(12) 3-Oxododecanoyl-CoA <=> Decanoyl-CoA + Acetyl-CoA. Decanoyl-CoA + Acetyl-CoA <=> CoA + 3-Oxododecanoyl-CoA (R04742, EC 2.3.1.16). Catalysed by acetyl-CoA acyltransferase: ATE48_02230.
(13) Decanoyl-CoA => trans-Dec-2-enoyl-CoA. Decanoyl-CoA + FAD <=> trans-Dec-2-enoyl-CoA + FADH2 (R04754, EC 1.3.8.7). Catalysed by acyl-CoA dehydrogenase: ATE48_03805, ATE48_08015, ATE48_08945, ATE48_12950, ATE48_17520, ATE48_18550.
(14) trans-Dec-2-enoyl-CoA <=> (S)-Hydroxydecanoyl-CoA. (S)-Hydroxydecanoyl-CoA <=> trans-Dec-2-enoyl-CoA + H2O (R04744, EC 4.2.1.17). Catalysed by 3-hydroxyacyl-CoA dehydrogenase / enoyl-CoA hydratase / 3-hydroxybutyryl-CoA epimerase: ATE48_15205.
(15) (S)-Hydroxydecanoyl-CoA <=> 3-Oxodecanoyl-CoA. (S)-Hydroxydecanoyl-CoA + NAD+ <=> 3-Oxodecanoyl-CoA + NADH + H+ (R04743, EC 1.1.1.35). Catalysed by 3-hydroxyacyl-CoA dehydrogenase: ATE48_12755.
(16) 3-Oxodecanoyl-CoA <=> Octanoyl-CoA + Acetyl-CoA. Octanoyl-CoA + Acetyl-CoA <=> CoA + 3-Oxodecanoyl-CoA (R03778, EC 2.3.1.16). Catalysed by acetyl-CoA acyltransferase: ATE48_02230.
(17) Octanoyl-CoA => trans-Oct-2-enoyl-CoA. Octanoyl-CoA + FAD <=> trans-Oct-2-enoyl-CoA + FADH2 (R03777, EC 1.3.8.7). Catalysed by acyl-CoA dehydrogenase: ATE48_03805, ATE48_08015, ATE48_08945, ATE48_12950, ATE48_17520, ATE48_18550.
(18) trans-Oct-2-enoyl-CoA <=> (S)-3-Hydroxyoctanoyl-CoA. (S)-3-Hydroxyoctanoyl-CoA <=> trans-Oct-2-enoyl-CoA + H2O (R04746, EC 4.2.1.17). Catalysed by 3-hydroxyacyl-CoA dehydrogenase / enoyl-CoA hydratase / 3-hydroxybutyryl-CoA epimerase: ATE48_15205.
(19) (S)-3-Hydroxyoctanoyl-CoA <=> 3-Oxooctanoyl-CoA. (S)-3-Hydroxyoctanoyl-CoA + NAD+ <=> 3-Oxooctanoyl-CoA + NADH + H+ (R04745, EC 1.1.1.35). Catalysed by 3-hydroxyacyl-CoA dehydrogenase / enoyl-CoA hydratase / 3-hydroxybutyryl-CoA epimerase: ATE48_15205; 3-hydroxyacyl-CoA dehydrogenase: ATE48_12755.
(20) 3-Oxooctanoyl-CoA <=> Hexanoyl-CoA + Acetyl-CoA. Hexanoyl-CoA + Acetyl-CoA <=> CoA + 3-Oxooctanoyl-CoA (R04747, EC 2.3.1.16). Catalysed by acetyl-CoA acyltransferase: ATE48_02230.
(21) Hexanoyl-CoA => trans-Hex-2-enoyl-CoA. Hexanoyl-CoA + FAD <=> trans-Hex-2-enoyl-CoA + FADH2 (R04751, EC 1.3.8.7). Catalysed by acyl-CoA dehydrogenase: ATE48_03805, ATE48_08015, ATE48_08945, ATE48_12950, ATE48_17520, ATE48_18550.
(22) trans-Hex-2-enoyl-CoA <=> (S)-Hydroxyhexanoyl-CoA. (S)-Hydroxyhexanoyl-CoA <=> trans-Hex-2-enoyl-CoA + H2O (R04749, EC 4.2.1.17). Catalysed by 3-hydroxyacyl-CoA dehydrogenase / enoyl-CoA hydratase / 3-hydroxybutyryl-CoA epimerase: ATE48_15205.
(23) (S)-Hydroxyhexanoyl-CoA <=> 3-Oxohexanoyl-CoA. (S)-Hydroxyhexanoyl-CoA + NAD+ <=> 3-Oxohexanoyl-CoA + NADH + H+ (R04748, EC 1.1.1.35). Catalysed by 3-hydroxyacyl-CoA dehydrogenase / enoyl-CoA hydratase / 3-hydroxybutyryl-CoA epimerase: ATE48_15205; 3-hydroxyacyl-CoA dehydrogenase: ATE48_12755.
(24) 3-Oxohexanoyl-CoA <=> Butanoyl-CoA + Acetyl-CoA. Acetyl-CoA + Butanoyl-CoA <=> CoA + 3-Oxohexanoyl-CoA (R01177, EC 2.3.1.16, 2.3.1.9). Catalysed by acetyl-CoA C-acetyltransferase: ATE48_02205, ATE48_02240, ATE48_02280, ATE48_04395, ATE48_04945, ATE48_12605, ATE48_12935, ATE48_15195, ATE48_17960; acetyl-CoA acyltransferase: ATE48_02230.
(25) Butanoyl-CoA <=> Crotonoyl-CoA. Butanoyl-CoA + FAD <=> FADH2 + Crotonoyl-CoA (R01175, EC 1.3.8.7). Catalysed by acyl-CoA dehydrogenase: ATE48_03805, ATE48_08015, ATE48_08945, ATE48_12950, ATE48_17520, ATE48_18550.
(26) Crotonoyl-CoA <=> (S)-3-Hydroxybutanoyl-CoA. (S)-3-Hydroxybutanoyl-CoA <=> Crotonoyl-CoA + H2O (R03026, EC 4.2.1.17). Catalysed by 3-hydroxyacyl-CoA dehydrogenase / enoyl-CoA hydratase / 3-hydroxybutyryl-CoA epimerase: ATE48_15205.
(27) (S)-3-Hydroxybutanoyl-CoA <=> Acetoacetyl-CoA. (S)-3-Hydroxybutanoyl-CoA + NAD+ <=> Acetoacetyl-CoA + NADH + H+ (R01975, EC 1.1.1.35). Catalysed by 3-hydroxyacyl-CoA dehydrogenase / enoyl-CoA hydratase / 3-hydroxybutyryl-CoA epimerase: ATE48_15205; 3-hydroxyacyl-CoA dehydrogenase: ATE48_12755.
(28) Acetoacetyl-CoA <=> Acetyl-CoA. 2 Acetyl-CoA <=> CoA + Acetoacetyl-CoA (R00238, EC 2.3.1.16, 2.3.1.9). Catalysed by acetyl-CoA C-acetyltransferase: ATE48_02205, ATE48_02240, ATE48_02280, ATE48_04395, ATE48_04945, ATE48_12605, ATE48_12935, ATE48_15195, ATE48_17960; acetyl-CoA acyltransferase: ATE48_02230.

[Reaction sequence 3 (genes listed for only part of it)]
(1) Acetyl-CoA => Malonyl-CoA. ATP + Acetyl-CoA + HCO3- <=> ADP + Orthophosphate + Malonyl-CoA (R00742, EC 6.4.1.2). Catalysed by acetyl-CoA carboxylase, biotin carboxylase subunit: ATE48_18325; acetyl-CoA carboxylase carboxyl transferase subunit alpha: ATE48_06120; acetyl-CoA carboxylase carboxyl transferase subunit beta: ATE48_12385; acetyl-CoA carboxylase biotin carboxyl carrier protein: ATE48_18330.
(2) Malonyl-CoA => Malonyl-[acyl-carrier protein]. Malonyl-CoA + Acyl-carrier protein <=> CoA + Malonyl-[acyl-carrier protein] (R01626, EC 2.3.1.39). Catalysed by [acyl-carrier-protein] S-malonyltransferase: ATE48_02020.
(3) From the substrate of step 1: Acetyl-CoA => Acetyl-[acyl-carrier protein]. Reaction R01624. No gene is listed for this step.
(4) Acetyl-[acyl-carrier protein] + Malonyl-[acyl-carrier protein] => Acetoacetyl-[acp]. Reaction R04355 (ATE48_10890, ATE48_02000), as in step 1 of reaction sequence 1.
  Alternative to steps 3-4: Acetyl-CoA + Malonyl-[acyl-carrier protein] => Acetoacetyl-[acp]. Acetyl-CoA + Malonyl-[acyl-carrier protein] <=> Acetoacetyl-[acp] + CoA + CO2 (R10707, EC 2.3.1.180). Catalysed by 3-oxoacyl-[acyl-carrier-protein] synthase III: ATE48_01090, ATE48_12040, ATE48_14055.

[Further reactions]
  Hexadecanoic acid => Palmitoyl-CoA. ATP + Hexadecanoic acid + CoA <=> AMP + Palmitoyl-CoA + Diphosphate (R01280, EC 6.2.1.3). Catalysed by long-chain-fatty-acid---CoA ligase: ATE48_12655.
  Hexadecanoyl-[acp] => 3-Oxostearoyl-[acp]. Hexadecanoyl-[acp] + Malonyl-[acyl-carrier protein] <=> 3-Oxostearoyl-[acp] + Acyl-carrier protein + CO2 (R07762, EC 2.3.1.179, 2.3.1.41). Catalysed by 3-oxoacyl-[acyl-carrier-protein] synthase I: ATE48_10890; 3-oxoacyl-[acyl-carrier-protein] synthase II: ATE48_02000.
  3-Oxostearoyl-[acp] => (3R)-3-Hydroxyoctadecanoyl-[acyl-carrier protein]. 3-Oxostearoyl-[acp] + NADPH + H+ <=> (3R)-3-Hydroxyoctadecanoyl-[acyl-carrier protein] + NADP+ (R07763, EC 1.1.1.100). Catalysed by 3-oxoacyl-[acyl-carrier protein] reductase: ATE48_02010.
  (3R)-3-Hydroxyoctadecanoyl-[acyl-carrier protein] => (2E)-Octadecenoyl-[acp]. (3R)-3-Hydroxyoctadecanoyl-[acyl-carrier protein] <=> (2E)-Octadecenoyl-[acp] + H2O (R07764, EC 2.3.1.-, 4.2.1.-). Catalysed by 3-hydroxyacyl-[acyl-carrier-protein] dehydratase: ATE48_00720.
  (2E)-Octadecenoyl-[acp] => Octadecanoyl-[acyl-carrier protein]. (2E)-Octadecenoyl-[acp] + NADH + H+ <=> Octadecanoyl-[acyl-carrier protein] + NAD+ (R07765, EC 1.3.1.9). Catalysed by enoyl-[acyl-carrier protein] reductase I: ATE48_10880.

The pathway described above: Fatty acid metabolism - Candidatus Viadribacter manganicus
KEGG pathway cbot01212
Class: Pathway map

[Modules complete in this genome]
  beta-Oxidation, acyl-CoA synthesis (M00086)
  Fatty acid biosynthesis, initiation (M00082)
  Fatty acid biosynthesis, elongation (M00083)
  beta-Oxidation (M00087)
